AGORA2 Staphylococcus aureus subsp aureus str JKD6008, a genome-scale metabolic model of Staphylococcus aureus subsp aureus str JKD6008: subsystems with one or two reactions

1. Salicylate hydroxylase (EC 1.14.13.1)
   1-Hydroxy-2-naphthoate + 2 H+ + NADH + O2 -> 1,2-Naphthalenediol + CO2 + H2O + NAD+  (cytosol)
   Genes: SAA6008_RS12795
2. salicylate,NADH:oxygen oxidoreductase (1-hydroxylating, decarboxylating), EC 1.14.13.1
   H+ + NADH + O2 + Salicylic acid, o-Hydroxybenzoic acid -> Catechol + CO2 + H2O + NAD+  (cytosol)
   Genes: SAA6008_RS12795
Subsystem: Polycyclic aromatic hydrocarbon degradation

1. 4-oxalocrotonate tautomerase, EC 5.3.2.6
   2-Hydroxymuconate <-> 4-Oxalocrotonate  (cytosol)
   Genes: SAA6008_RS07030
Subsystem: Benzoate degradation

1. 4-Nitrophenyl phosphate phosphohydrolase, EC 3.1.3.1, 3.1.3.2, 3.1.3.41
   4-nitrophenyl phosphate(2-) + H2O -> H+ + phosphate + 4-Hydroxynitrobenzene, p-Nitrophenol  (cytosol)
   Genes: SAA6008_RS14680
2. Acylamide aminohydrolase, EC 3.5.1.4
   Benzamide + H2O -> benzoate + Ammonium  (cytosol)
   Genes: SAA6008_RS11155
Subsystem: Aminobenzoate degradation

1. D-arabino-3-Hexulose 6-phosphate formaldehyde-lyase, EC 4.1.2.43
   formaldehyde + D-ribulose 5-phosphate(2-) <-> D-arabino-6-Phospho-hex-3-ulose  (cytosol)
   Genes: SAA6008_RS03055
2. 6-phospho-3-hexuloisomerase, EC 5.3.1.27
   D-arabino-6-Phospho-hex-3-ulose <-> D-Fructose 6-phosphate  (cytosol)
   Genes: SAA6008_RS03060
Subsystem: Methane metabolism

1. Cytochrome Cbb3 oxidase (Ubiquinol), EC 1.10.3.10
   4 H+ [cytosol] + 0.5 O2 [cytosol] + Ubiquinol-8 [cytosol] -> H2O [cytosol] + 4 H+ [extracellular space] + Ubiquinone-8 [cytosol]
   Genes: 546342.4.1069_10.peg or 546342.4.1070_9.peg or 546342.4.1071_9.peg or 546342.4.1072_11.peg or 546342.4.1073_12.peg
2. Inorganic Diphosphatase, EC 3.6.1.1
   H2O + Diphosphate -> H+ + 2 phosphate  (cytosol)
   Genes: SAA6008_RS10485
Subsystem: Oxidative phosphorylation

1. glutamyl-tRNA reductase, EC 1.2.1.70
   L-Glutamyl-tRNA(Glu) + H+ + NADPH -> L-Glutamate 1-semialdehyde + NADP+ + tRNA (Glu)  (cytosol)
   Genes: SAA6008_RS08660
2. Glutamyl-tRNA synthetase, EC 6.1.1.17
   ATP + L-glutamate + tRNA (Glu) -> AMP + L-Glutamyl-tRNA(Glu) + Diphosphate  (cytosol)
   Genes: SAA6008_RS02845
Subsystem: tRNA Charging

1. Carboxylic Acid Dissociation, EC 4.2.1.1
   CO2 + H2O <-> H+ + Bicarbonate  (cytosol)
Subsystem: Miscellaneous

1. Cystathionine Gamma-Lyase, EC 4.4.1.1
   H2O + selenomethionine <-> 2-Oxobutanoate + Methaneselenol + Ammonium  (cytosol)
   Genes: 546342.4.487.peg
Subsystem: Selenoamino acid metabolism

1. isochorismatase, EC 3.3.2.1
   H2O + Isochorismate -> 2,3-Dihydro-2,3-dihydroxybenzoate + Pyruvate  (cytosol)
   Genes: SAA6008_RS14775
Subsystem: Biosynthesis of siderophore group nonribosomal peptides

1. nitric oxide dioxygenase, EC 1.14.12.17
   NADH + 2 Nitric oxide + 2 O2 -> H+ + NAD+ + 2 Nitrate  (cytosol)
   Genes: 546342.4.221_88.peg
2. nitric oxide dioxygenase, EC 1.14.12.17
   NADPH + 2 Nitric oxide + 2 O2 -> H+ + NADP+ + 2 Nitrate  (cytosol)
   Genes: 546342.4.221_88.peg
Subsystem: Nitrogen metabolism

1. RE1944, EC 2.3.1.65
   ATP + Lipoate <-> lipoyl-AMP(1-) + Diphosphate  (cytosol)
   Genes: SAA6008_RS05175 or SAA6008_RS01565
Subsystem: Lipoate metabolism

1. sulfite reductase (NADPH2), EC 1.8.1.2
   5 H+ + 3 NADPH + Sulfite -> 3 H2O + Hydrogen sulfide + 3 NADP+  (cytosol)
   Genes: 546342.4.2819_15.peg or 546342.4.2820_15.peg
2. Thioredoxin reductase (EC 1.8.1.9)
   H+ + NADPH + Oxidized thioredoxin <-> NADP+ + Reduced thioredoxin  (cytosol)
   Genes: SAA6008_RS13150 or SAA6008_RS04130 or SAA6008_RS07675
Subsystem: Sulfur metabolism

1. Peptide-methionine thioredoxin-disulfide S-oxidoreductase
   H2O + Peptide-L-methionine + Oxidized thioredoxin <-> Peptide-L-methionine (R)-S-oxide + Reduced thioredoxin  (cytosol)
   Genes: SAA6008_RS07370
Subsystem: Others